Pathway: Nitrotoluene degradation - Burkholderia sp. PAMC 26561
KEGG pathway bum00633
Organism: Burkholderia sp. PAMC 26561 (Prokaryotes > Bacteria > Betaproteobacteria > Burkholderia)
The steps and any description are KEGG's general ones. This genome's genes are matched to them by orthology.
Class: Metabolism > Xenobiotics biodegradation and metabolism

## Reactions
Trinitrotoluene => 4-Hydroxylamino-2,6-dinitrotoluene. Trinitrotoluene + 2 NADPH + 2 H+ <=> 4-Hydroxylamino-2,6-dinitrotoluene + 2 NADP+ + H2O (R08014, EC 1.-.-.-). Catalysed by N-ethylmaleimide reductase: AXG89_20845, AXG89_21260, AXG89_23350, AXG89_23365, AXG89_25670, AXG89_27020, AXG89_29315, AXG89_29330, AXG89_31460, AXG89_34395.
Trinitrotoluene => 4-Hydroxylamino-2,6-dinitrotoluene. Trinitrotoluene + 2 NADH + 2 H+ <=> 4-Hydroxylamino-2,6-dinitrotoluene + 2 NAD+ + H2O (R08017, EC 1.-.-.-). Catalysed by N-ethylmaleimide reductase: AXG89_20845, AXG89_21260, AXG89_23350, AXG89_23365, AXG89_25670, AXG89_27020, AXG89_29315, AXG89_29330, AXG89_31460, AXG89_34395.
Trinitrotoluene => 2-Hydroxylamino-4,6-dinitrotoluene. Trinitrotoluene + 2 NADH + 2 H+ <=> 2-Hydroxylamino-4,6-dinitrotoluene + 2 NAD+ + H2O (R08042, EC 1.-.-.-). Catalysed by N-ethylmaleimide reductase: AXG89_20845, AXG89_21260, AXG89_23350, AXG89_23365, AXG89_25670, AXG89_27020, AXG89_29315, AXG89_29330, AXG89_31460, AXG89_34395.
